One subsystem of 1196159.3 (emmamglass/PATHGENN), a genome-scale metabolic model of Listeria monocytogenes serotype 4b str. 81-0558: 15 reactions and 14 genes.
The model file names no subsystems; reactions are grouped by the subsystem or pathway that their identifiers have in BiGG, VMH, KEGG or MetaCyc, so a group may be only a fragment of its pathway.
Identifiers like rum:CK1_06990 are KEGG genes, often of other species, which seem to stand in for this genome's matching genes.

- 5-Formyltetrahydrofolate + ATP => ADP + Phosphate + 5-10-Methenyltetrahydrofolate in the cytosol. 5-Formyltetrahydrofolate Cyclo-Ligase (EC 6.3.3.2), encoded by rum:CK1_06990 or lki:LKI_09915 or lmf:LMOf2365_1353.
- 10-Formyltetrahydrofolate + H+ <=> 5-10-Methenyltetrahydrofolate + H2O in the cytosol. Methenyltetrahydrofolate Cyclohydrolase (EC 3.5.4.9), encoded by pbk:Back11_04660 or lmf:LMOf2365_1377.
- NADPH + 5-10-Methenyltetrahydrofolate <=> 5-10-Methylenetetrahydrofolate + NADP in the cytosol. Methylenetetrahydrofolate Dehydrogenase (Nadp+) (EC 1.5.1.5), encoded by pbk:Back11_04660 or lmf:LMOf2365_1377.
- NADH + H+ + 5-10-Methylenetetrahydrofolate <=> NAD + 5-Methyltetrahydrofolate in the cytosol. 5-Methyltetrahydrofolate:Nad+ Oxidoreductase (EC 1.5.1.20), encoded by bbar:RHAL1_02630.
- NADPH + H+ + 5-10-Methylenetetrahydrofolate <=> NADP + 5-Methyltetrahydrofolate in the cytosol. 5,10-methylenetetrahydrofolate reductase (FADH)-(NADP) (EC 1.5.1.20), encoded by bbar:RHAL1_02630.
- 2 H+ + Tetrahydrofolate + N-Formyl-GAR <=> GAR + H2O + 5-10-Methenyltetrahydrofolate in the cytosol. N2-Formyl-N1-(5-phospho-D-ribosyl)glycinamide formyltransferase (EC 2.1.2.2), encoded by lmf:LMOf2365_1791.
- H+ + 5-Formyltetrahydrofolate => H2O + 5-10-Methenyltetrahydrofolate in the cytosol. RXN-6321 (EC 2.1.2.10), encoded by lmf:LMOf2365_1365.
- Folate + 2 NADPH + 2 H+ <=> Tetrahydrofolate + 2 NADP in the cytosol. 5,6,7,8-Tetrahydrofolate:Nadp+ Oxidoreductase (EC 1.5.1.3), encoded by lmf:LMOf2365_1903 or tpt:Tpet_1150.
- NADP + Tetrahydrofolate <=> NADPH + H+ + Dihydrofolate in the cytosol. 5,6,7,8-tetrahydrofolate:NADP+ oxidoreductase (EC 1.5.1.3), encoded by lmf:LMOf2365_1903 or tpt:Tpet_1150.
- Dihydrofolate + NAD <=> NADH + H+ + Folate in the cytosol. Dihydrofolate:NAD+ oxidoreductase (EC 1.5.1.3), encoded by lmf:LMOf2365_1903 or tpt:Tpet_1150.
- 2 NAD + Tetrahydrofolate <=> 2 NADH + 2 H+ + Folate in the cytosol. 5,6,7,8-Tetrahydrofolate:NAD+ oxidoreductase (EC 1.5.1.3), encoded by lmf:LMOf2365_1903 or tpt:Tpet_1150.
- NADP + Dihydrofolate <=> NADPH + H+ + Folate in the cytosol. Dihydrofolate:NADP+ oxidoreductase (EC 1.5.1.3), encoded by lmf:LMOf2365_1903 or tpt:Tpet_1150.
- NADH + H+ + Dihydrofolate <=> NAD + Tetrahydrofolate in the cytosol. 5,6,7,8-Tetrahydrofolate:NAD+ oxidoreductase (EC 1.5.1.3), encoded by lmf:LMOf2365_1903 or tpt:Tpet_1150.
- L-Methionyl-tRNA + 10-Formyltetrahydrofolate <=> N-Formylmethionyl-tRNA + H+ + Tetrahydrofolate in the cytosol. 10-Formyltetrahydrofolate:L-methionyl-tRNA N-formyltransferase (EC 2.1.2.9), encoded by eat:EAT1b_2867 or lmf:LMOf2365_1851.
- ATP + Formate + Tetrahydrofolate <=> ADP + Phosphate + 10-Formyltetrahydrofolate in the cytosol. Formate--Tetrahydrofolate Ligase (EC 6.3.4.3), encoded by lmf:LMOf2365_1906 or asac:ATHSA_0965.

Genes: lmf:LMOf2365_1903, tpt:Tpet_1150, pbk:Back11_04660, lmf:LMOf2365_1377, eat:EAT1b_2867, lmf:LMOf2365_1851, rum:CK1_06990, lki:LKI_09915, lmf:LMOf2365_1353, lmf:LMOf2365_1906, asac:ATHSA_0965, bbar:RHAL1_02630, lmf:LMOf2365_1791, lmf:LMOf2365_1365

Subsystem: One carbon pool by folate